Path2Models BMID000000141705: Ascorbate and aldarate metabolism
Organism: Shewanella baltica (strain OS185)
3 reactions and 4 genes.
The model assigns no subsystems; reactions are grouped by the KEGG pathway of their KEGG reaction, so a group may be only a fragment of its pathway. Arrows are two-way because the pipeline did not curate directions.

1. 2,5-dioxopentanoate:NADP+ 5-oxidoreductase (MNXR5727_i), EC 1.2.1.-, 1.2.1.26, 1.2.1.3
   H2O + NADP(+) + 2,5-dioxopentanoate ⇌ 2 H(+) + 2-oxoglutarate + NADPH  (intracellular)
   Genes: Shew185_0248

2. UDP-glucose:NAD+ 6-oxidoreductase (MNXR24865_i), EC 1.1.1.22
   H2O + UDP-D-glucose(2-) + 2 NAD(+) ⇌ 3 H(+) + 2 NADH(2-) + UDP-alpha-D-glucuronate(3-)  (intracellular)
   Genes: Shew185_4328 or MetaCyc_GJ99_592_MONOMER or MetaCyc_GJ99_4465_MONOMER

3. D-Glucuronolactone:NAD+ oxidoreductase (MNXR31570_i), EC 1.2.1.3
   3 H(+) + NADH(2-) + D-glucarate ⇌ D-glucurono-6,3-lactone + 2 H2O + NAD(+)  (intracellular)
   Genes: Shew185_0248